Path2Models BMID000000140308: Caprolactam degradation
Organism: Leptospira borgpetersenii serovar Hardjo-bovis (strain JB197)
1 reaction and 1 gene.
The model assigns no subsystems; reactions are grouped by the KEGG pathway of their KEGG reaction, so a group may be only a fragment of its pathway. Arrows are two-way because the pipeline did not curate directions.

reaction | equation | compartment | EC | gene rule | PMID
(3S)-3-hydroxyacyl-CoA hydro-lyase | H2O + 2,3-didehydroadipoyl-CoA ⇌ 3-hydroxyadipyl-CoA | intracellular | 4.2.1.17 | LBJ_0289 | -